One subsystem of iUMNK88_1353 (pascalaldo/bigg_models_data), a genome-scale metabolic model of an organism or community that the file does not name: 9 reactions and 8 genes.
The model file names no subsystems; reactions are grouped by the subsystem or pathway that their identifiers have in BiGG, VMH, KEGG or MetaCyc, so a group may be only a fragment of its pathway.

1. Aminoacetone:oxygen oxidoreductase(deaminating)(flavin-containing), EC 1.4.3.21, 1.4.3.4, 1.4.3.6
   Aminoacetone + H2O + O2 -> Hydrogen peroxide + Methylglyoxal + Ammonium  (cytosol)

2. aldose reductase (methylglyoxal), EC 1.1.1, 1.1.1.-
   H+ + Methylglyoxal + Nicotinamide adenine dinucleotide phosphate - reduced -> Acetol + Nicotinamide adenine dinucleotide phosphate  (cytosol)
   Genes: UMNK88_3767 or UMNK88_215 or UMNK88_2246 or UMNK88_3757

3. glyoxalase III, EC 4.2.1.130
   H2O + Methylglyoxal -> H+ + D-Lactate  (cytosol)

4. D-Lactaldehyde:NAD+ 1-oxidoreductase, EC 1.1.1.78, 1.1.1.79
   H+ + Methylglyoxal + Nicotinamide adenine dinucleotide - reduced -> D-Lactaldehyde + Nicotinamide adenine dinucleotide  (cytosol)
   Genes: UMNK88_4784

5. lacaldehyde reductase (R-propane-1,2-diol forming), EC 1.1.1.77
   H+ + D-Lactaldehyde + Nicotinamide adenine dinucleotide - reduced <-> (R)-Propane-1,2-diol + Nicotinamide adenine dinucleotide  (cytosol)

6. L-Lactaldehyde:NADP+ 1-oxidoreductase, EC 1.1.1.283, 1.2.1.49
   H+ + Methylglyoxal + Nicotinamide adenine dinucleotide phosphate - reduced -> L-Lactaldehyde + Nicotinamide adenine dinucleotide phosphate  (cytosol)

7. lactoylglutathione lyase, EC 4.4.1.5
   Reduced glutathione + Methylglyoxal -> (R)-S-Lactoylglutathione  (cytosol)
   Genes: UMNK88_2111

8. hydroxyacylglutathione hydrolase, EC 3.1.2.6
   H2O + (R)-S-Lactoylglutathione -> Reduced glutathione + H+ + D-Lactate  (cytosol)
   Genes: UMNK88_219

9. methylglyoxal synthase, EC 4.2.3.3
   Dihydroxyacetone phosphate -> Methylglyoxal + Phosphate  (cytosol)
   Genes: UMNK88_1117

Genes: UMNK88_3767, UMNK88_215, UMNK88_2246, UMNK88_3757, UMNK88_219, UMNK88_4784, UMNK88_2111, UMNK88_1117

Subsystem: Methylglyoxal Metabolism